Pichia pastoris (Schwebus/DTU_Biobuilders_2021): Peroxisomal transport
Organism: Komagataella pastoris
28 reactions and 4 genes.

1. Peroxisomal adenine nucleotide transporter
   ATP_C10H16N5O13P3 [cytosol] + H+_H [peroxisome] + ADP_C10H15N5O10P2 [peroxisome] <=> ADP_C10H15N5O10P2 [cytosol] + H+_H [cytosol] + ATP_C10H16N5O13P3 [peroxisome]
   Genes: PAS_chr4_0347 or PAS_chr4_0122

2. Peroxisomal adenine nucleotide transporter
   ATP_C10H16N5O13P3 [cytosol] + H+_H [peroxisome] + AMP_C10H14N5O7P [peroxisome] <=> H+_H [cytosol] + AMP_C10H14N5O7P [cytosol] + ATP_C10H16N5O13P3 [peroxisome]
   Genes: PAS_chr4_0347 or PAS_chr4_0122

3. Formaldehyde peroxisomal transport
   Formaldehyde_CH2O [peroxisome] => Formaldehyde_CH2O [cytosol]

4. (S)-Malate peroxisomal transport
   (S)-Malate_C4H6O5 [peroxisome] + 2-Oxoglutarate_C5H6O5 [cytosol] <=> (S)-Malate_C4H6O5 [cytosol] + 2-Oxoglutarate_C5H6O5 [peroxisome]

5. Peroxisomal transport of D-Alanine
   L-Alanine_C3H7NO2 [extracellular] <=> L-Alanine_C3H7NO3 [peroxisome]

6. peroxisomal transport of dodecanoyl-CoA
   ATP_C10H16N5O13P3 [cytosol] + Dodecanoyl-CoA_C33H58N7O17P3S [cytosol] => ADP_C10H15N5O10P2 [cytosol] + Orthophosphate_H3PO4 [cytosol] + Dodecanoyl-CoA_C33H58N7O17P3S [peroxisome]
   Genes: PAS_chr3_0822 or PAS_chr2-2_0272

7. peroxisomal transport of eicosanoyl-CoA
   ATP_C10H16N5O13P3 [cytosol] + Eicosanoyl-CoA_C41H74N7O17P3S [cytosol] => ADP_C10H15N5O10P2 [cytosol] + Orthophosphate_H3PO4 [cytosol] + Eicosanoyl-CoA_C41H74N7O17P3S [peroxisome]
   Genes: PAS_chr3_0822 or PAS_chr2-2_0272

8. peroxisomal transport of docosanoyl-CoA
   ATP_C10H16N5O13P3 [cytosol] + Docosanoyl-CoA_C43H78N7O17P3S [cytosol] => ADP_C10H15N5O10P2 [cytosol] + Orthophosphate_H3PO4 [cytosol] + Docosanoyl-CoA_C43H78N7O17P3S [peroxisome]
   Genes: PAS_chr3_0822 or PAS_chr2-2_0272

9. peroxisomal transport of tetracosanoyl-CoA
   ATP_C10H16N5O13P3 [cytosol] + Tetracosanoyl-CoA_C45H82N7O17P3S [cytosol] => ADP_C10H15N5O10P2 [cytosol] + Orthophosphate_H3PO4 [cytosol] + Tetracosanoyl-CoA_C45H82N7O17P3S [peroxisome]
   Genes: PAS_chr3_0822 or PAS_chr2-2_0272

10. peroxisomal transport of tatradecanoyl-CoA
   ATP_C10H16N5O13P3 [cytosol] + Hexacosanoyl-CoA [cytosol] => ADP_C10H15N5O10P2 [cytosol] + Orthophosphate_H3PO4 [cytosol] + Hexacosanoyl-CoA [peroxisome]
   Genes: PAS_chr3_0822 or PAS_chr2-2_0272

11. peroxisomal transport of (9Z)-Octadecenoyl-CoA
   ATP_C10H16N5O13P3 [cytosol] + (9Z)-Octadecenoyl-CoA_C39H68N7O17P3S [cytosol] => ADP_C10H15N5O10P2 [cytosol] + Orthophosphate_H3PO4 [cytosol] + (9Z)-Octadecenoyl-CoA_C39H68N7O17P3S [peroxisome]
   Genes: PAS_chr3_0822 or PAS_chr2-2_0272

12. peroxisomal transport of (9Z,12Z)-Octadecadienoyl-CoA
   ATP_C10H16N5O13P3 [cytosol] + (9Z,12Z)-Octadecadienoyl-CoA_C39H66N7O17P3S [cytosol] => ADP_C10H15N5O10P2 [cytosol] + Orthophosphate_H3PO4 [cytosol] + (9Z,12Z)-Octadecadienoyl-CoA_C39H66N7O17P3S [peroxisome]
   Genes: PAS_chr3_0822 or PAS_chr2-2_0272

13. peroxisomal transport of (9Z,12Z,15Z)-Octadecatrienoyl-CoA
   ATP_C10H16N5O13P3 [cytosol] + (9Z,12Z,15Z)-Octadecatrienoyl-CoA_C39H64N7O17P3S [cytosol] => ADP_C10H15N5O10P2 [cytosol] + Orthophosphate_H3PO4 [cytosol] + (9Z,12Z,15Z)-Octadecatrienoyl-CoA_C39H64N7O17P3S [peroxisome]
   Genes: PAS_chr3_0822 or PAS_chr2-2_0272

14. Methanol peroxisomal transport
   Methanol_CH4O [cytosol] => Methanol_CH4O [peroxisome]

15. L-Aspartate peroxisomal transport
   L-Aspartate_C4H7NO4 [cytosol] + L-Glutamate_C5H9NO4 [peroxisome] <=> L-Glutamate_C5H9NO4 [cytosol] + L-Aspartate_C4H7NO4 [peroxisome]

16. acetylcarnitine/carnitine mitochondrial shuttle
   Carnitine_C7H16NO3 [cytosol] + O-Acetylcarnitine_C9H18NO4 [peroxisome] <=> O-Acetylcarnitine_C9H18NO4 [cytosol] + Carnitine_C7H16NO3 [peroxisome]

17. acetylcarnitine/carnitine mitochondrial shuttle
   Carnitine_C7H16NO3 [cytosol] + O-Octanoylcarnitine [peroxisome] <=> Carnitine_C7H16NO3 [peroxisome] + O-Octanoylcarnitine [cytosol]

18. D-Xylulose 5-phosphate peroxisomal transport
   D-Xylulose 5-phosphate_C5H11O8P [cytosol] <=> D-Xylulose 5-phosphate_C5H11O8P [peroxisome]

19. Glycerone peroxisomal transport
   Glycerone_C3H6O3 [peroxisome] <=> Glycerone_C3H6O3 [cytosol]

20. D-Glyceraldehyde 3-phosphate peroxisomal transport
   D-Glyceraldehyde 3-phosphate_C3H7O6P [peroxisome] <=> D-Glyceraldehyde 3-phosphate_C3H7O6P [cytosol]

21. Crotonoyl-CoA peroxisomal transport
   Crotonoyl-CoA_C25H40N7O17P3S [peroxisome] <=> Crotonoyl-CoA_C25H40N7O17P3S [cytosol]

22. Succinate peroxisomal transport
   Succinate_C4H6O4 [peroxisome] <=> Succinate_C4H6O4 [cytosol]

23. Oxygen peroxisomal transport
   Oxygen_O2 [cytosol] <=> Oxygen_O2 [peroxisome]

24. CoA peroxisomal transport
   CoA_C21H36N7O16P3S [cytosol] <=> CoA_C21H36N7O16P3S [peroxisome]

25. Diphosphate peroxisomal transport
   Diphosphate_P2H4O7 [peroxisome] <=> Diphosphate_P2H4O7 [cytosol]

26. peroxisomal transport of palmitoyl-CoA
   ATP_C10H16N5O13P3 [cytosol] + Palmitoyl-CoA_C37H66N7O17P3S [cytosol] => ADP_C10H15N5O10P2 [cytosol] + Orthophosphate_H3PO4 [cytosol] + Palmitoyl-CoA_C37H66N7O17P3S [peroxisome]
   Genes: PAS_chr3_0822 or PAS_chr2-2_0272

27. peroxisomal transport of octadecanoyl-CoA
   ATP_C10H16N5O13P3 [cytosol] + Stearoyl-CoA_C39H70N7O17P3S [cytosol] => ADP_C10H15N5O10P2 [cytosol] + Stearoyl-CoA_C39H70N7O17P3S [peroxisome] + Orthophosphate_H3PO4 [peroxisome]
   Genes: PAS_chr3_0822 or PAS_chr2-2_0272

28. peroxisomal transport of tatradecanoyl-CoA
   ATP_C10H16N5O13P3 [cytosol] + Tetradecanoyl-CoA_C35H62N7O17P3S [cytosol] => ADP_C10H15N5O10P2 [cytosol] + Orthophosphate_H3PO4 [cytosol] + Tetradecanoyl-CoA_C35H62N7O17P3S [peroxisome]
   Genes: PAS_chr3_0822 or PAS_chr2-2_0272

Genes: PAS_chr4_0347, PAS_chr4_0122, PAS_chr3_0822, PAS_chr2-2_0272